A KEGG organism pathway
Organism: Ralstonia pickettii 12D (Prokaryotes > Bacteria > Betaproteobacteria > Ralstonia)
Genes are placed on KEGG's reference pathway by orthology. The organism may not use every step.

## Genes
- Rpic12D_0048: Arginase/agmatinase/formiminoglutamase [K01476; EC 3.5.3.1]
- Rpic12D_2859: ubiquinol-cytochrome c reductase, iron-sulfur subunit [K00411; EC 7.1.1.8]

Name of this pathway: Efferocytosis - Ralstonia pickettii 12D
KEGG pathway rpf04148
Class: Cellular Processes > Transport and catabolism
